Teichoic acid biosynthesis - Cutibacterium acnes KPA171202
KEGG pathway pac00552
Organism: Cutibacterium acnes KPA171202 (Prokaryotes > Bacteria > Actinomycetota > Cutibacterium)
Genes are placed on KEGG's reference pathway by orthology. The organism may not use every step.
Class: Metabolism > Glycan biosynthesis and metabolism

Teichoic acids (TAs) are a class of cell surface glycopolymers found in the cell wall of Gram-positive bacteria. They are anionic polymers consisting of glycerol phosphate (GroP) or ribitol phosphate (RboP) repeat units linked by phosphodiester bonds. There are two types of teichoic acids: wall teichoic acid (WTA), which is attached to peptidoglycan by a disaccharide linkage unit, and lipoteichoic acid (LTA), which is attached to the plasma membrane by the Glc-DAG anchor. The repat units of both WTA and LTA may further be modified by glycosyl residues and/or D-alanine esters, generating structural variations.

## Reactions
  di-trans,poly-cis-Undecaprenyl diphosphate => di-trans,poly-cis-Undecaprenyl phosphate. di-trans,poly-cis-Undecaprenyl diphosphate + H2O <=> di-trans,poly-cis-Undecaprenyl phosphate + Orthophosphate (R05627, EC 3.6.1.27). Catalysed by undecaprenyl-diphosphatase: PPA2224.
  UDP-N-acetyl-D-glucosamine + di-trans,poly-cis-Undecaprenyl phosphate => N-Acetyl-alpha-D-glucosaminyl-diphospho-ditrans,octacis-undecaprenol. UDP-N-acetyl-D-glucosamine + di-trans,poly-cis-Undecaprenyl phosphate <=> N-Acetyl-alpha-D-glucosaminyl-diphospho-ditrans,octacis-undecaprenol + UMP (R12859, EC 2.7.8.33). Catalysed by UDP-GlcNAc:undecaprenyl-phosphate/decaprenyl-phosphate GlcNAc-1-phosphate transferase: PPA1248.

## Other genes on the map
  PPA2190: membrane-associated protein [K01005; EC 2.7.8.-]
